superpathway of 5-aminoimidazole ribonucleotide biosynthesis in an organism or community that the file does not name
Subsystem of IAI1 (AuReMe/MeneVal), a genome-scale metabolic model of an organism or community that the file does not name. It holds 5 reactions and 5 genes.

- 5-phospho-β-D-ribosylamine + ATP + glycine => H+ + ADP + phosphate + N1-(5-phospho-β-D-ribosyl)glycinamide in the cytosol. phosphoribosylglycinamide synthetase phosphoribosylamine-glycine ligase, encoded by ECIAI1_4220.
- N1-(5-phospho-β-D-ribosyl)glycinamide + formate + ATP => H+ + N2-formyl-N1-(5-phospho-β-D-ribosyl)glycinamide + ADP + phosphate in the cytosol. phosphoribosylglycinamide formyltransferase 2, encoded by ECIAI1_1922.
- ATP + L-glutamine + N2-formyl-N1-(5-phospho-β-D-ribosyl)glycinamide + H2O => H+ + L-glutamate + ADP + phosphate + 2-(formamido)-N1-(5-phospho-β-D-ribosyl)acetamidine in the cytosol. phosphoribosylformyl-glycineamide synthetase, encoded by ECIAI1_2612.
- ATP + 2-(formamido)-N1-(5-phospho-β-D-ribosyl)acetamidine => H+ + ADP + phosphate + 5-amino-1-(5-phospho-β-D-ribosyl)imidazole in the cytosol. phosphoribosylaminoimidazole synthetase, encoded by ECIAI1_2551.
- L-glutamate + diphosphate + 5-phospho-β-D-ribosylamine <=> 5-phospho-α-D-ribose 1-diphosphate + L-glutamine + H2O in the cytosol. amidophosphoribosyltransferase, encoded by ECIAI1_2389.